A KEGG organism pathway
Organism: Xylella fastidiosa Temecula1 (Prokaryotes > Bacteria > other Gammaproteobacteria > Xylella)
Derived from the reference map by orthology, which does not show that the pathway is active here.

## Reaction sequence 1 (genes listed for only part of it)
1) Acetyl-CoA + Oxaloacetate <=> Citrate. Citrate + CoA <=> Acetyl-CoA + H2O + Oxaloacetate (R00351, EC 2.3.3.1). Catalysed by citrate synthase: gltA (PD_0750).
2) Citrate <=> cis-Aconitate. Citrate <=> cis-Aconitate + H2O (R01325, EC 4.2.1.3). Catalysed by aconitate hydratase: rpfA (PD_0234); aconitate hydratase 2 / 2-methylisocitrate dehydratase: acnB (PD_0236).
3) cis-Aconitate <=> Isocitrate. Isocitrate <=> cis-Aconitate + H2O (R01900, EC 4.2.1.3). Catalysed by aconitate hydratase: rpfA; aconitate hydratase 2 / 2-methylisocitrate dehydratase: acnB.
4) Isocitrate => Glyoxylate. Reaction R00479. No gene is listed for this step.
5) Acetyl-CoA + Glyoxylate => (S)-Malate. Reaction R00472 or R00473 then R10612. No gene is listed for this step.
6) (S)-Malate <=> Oxaloacetate. (S)-Malate + NAD+ <=> Oxaloacetate + NADH + H+ (R00342, EC 1.1.1.37). Catalysed by malate dehydrogenase: mdh (PD_0492).

## Further reactions
- Acetoacetyl-CoA => (R)-3-Hydroxybutanoyl-CoA. (R)-3-Hydroxybutanoyl-CoA + NADP+ <=> Acetoacetyl-CoA + NADPH + H+ (R01977, EC 1.1.1.36). Catalysed by acetoacetyl-CoA reductase: fabG (PD_0262).
- Glycine => L-Serine. 5,10-Methylenetetrahydrofolate + Glycine + H2O <=> Tetrahydrofolate + L-Serine (R00945, EC 2.1.2.1). Catalysed by glycine hydroxymethyltransferase: glyA (PD_1750).
- Glycine => Ammonia. Glycine + Tetrahydrofolate + NAD+ <=> 5,10-Methylenetetrahydrofolate + Ammonia + CO2 + NADH + H+ (R01221, EC 1.4.1.27). Catalysed by glycine cleavage system P protein (glycine dehydrogenase): gcvP (PD_0620); dihydrolipoyl dehydrogenase: lpd (PD_0758), lpdA (PD_1810); glycine cleavage system T protein (aminomethyltransferase): gcvT (PD_0149); glycine cleavage system H protein: gcvH (PD_0148).
- L-Glutamate => L-Glutamine. ATP + L-Glutamate + Ammonia <=> ADP + Orthophosphate + L-Glutamine (R00253, EC 6.3.1.2). Catalysed by glutamine synthetase: glnA (PD_1026).
- Acetate => Acetyl-CoA. ATP + Acetate + CoA <=> AMP + Diphosphate + Acetyl-CoA (R00235, EC 6.2.1.1). Catalysed by acetyl-CoA synthetase: acs (PD_1296).
- 4-Hydroxy-2-oxoglutarate <=> Pyruvate + Glyoxylate (R00470, EC 4.1.3.42). Catalysed by 2-dehydro-3-deoxyphosphogluconate aldolase / (4S)-4-hydroxy-2-oxoglutarate aldolase: eda (PD_0342).
- N-Formylderivatives => Formate. 10-Formyltetrahydrofolate + H2O <=> Formate + Tetrahydrofolate (R00944, EC 3.5.1.10). Catalysed by formyltetrahydrofolate deformylase: purU (PD_1036).

This pathway is Glyoxylate and dicarboxylate metabolism - Xylella fastidiosa Temecula1.
KEGG pathway xft00630
Class: Metabolism > Carbohydrate metabolism

## Modules complete in this genome
- Glycine cleavage system (M00621)
